One subsystem of AGORA2 Lachnoclostridium nov ERR2221145, a genome-scale metabolic model of Lachnoclostridium nov ERR2221145, version 2.01: 9 reactions and 14 genes.
Reactions are grouped by the subsystem they have in other AGORA2 strains.

1. Alanine dehydrogenase (EC 1.4.1.1)
   L-alanine + Water + Nicotinamide adenine dinucleotide <-> proton + Nicotinamide adenine dinucleotide - reduced + Ammonium + Pyruvate  (cytoplasm)
   Genes: ERR2221145.contigs.RAST.CDS.5118
   MetaNetX MNXR81648

2. Alanine Racemase, EC 5.1.1.1
   L-alanine <-> D-alanine  (cytoplasm)
   Genes: ERR2221145.contigs.RAST.CDS.1516
   Rhea 20252; KEGG R00401; MetaNetX MNXR95693

3. D-alanine--D-alanine ligase (EC 6.3.2.4)
   2 D-alanine + ATP -> ADP + D-Alanyl-D-alanine + proton + hydrogenphosphate  (cytoplasm)
   MetaNetX MNXR614

4. Argininosuccinate Synthase, EC 6.3.4.5
   L-aspartate + ATP + L-citrulline -> AMP + N(omega)-(L-Arginino)succinate + proton + Diphosphate  (cytoplasm)
   Genes: ERR2221145.contigs.RAST.CDS.4439
   Rhea 10935; KEGG R01954; MetaNetX MNXR95949

5. Argininosuccinate Lyase, EC 4.3.2.1
   N(omega)-(L-Arginino)succinate <-> L-arginine + Fumarate  (cytoplasm)
   Genes: ERR2221145.contigs.RAST.CDS.4425
   Rhea 24023; KEGG R01086; MetaNetX MNXR95948

6. Asparagine Synthase (Glutamine-Hydrolysing), EC 6.3.5.4
   L-aspartate + ATP + L-glutamine + Water -> AMP + L-asparagine + L-glutamate + proton + Diphosphate  (cytoplasm)
   Genes: ERR2221145.contigs.RAST.CDS.3074
   Rhea 12231; KEGG R00578; MetaNetX MNXR96059

7. Aspartate Transaminase, EC 2.6.1.1
   2-Oxoglutarate + L-aspartate <-> L-glutamate + Oxaloacetate  (cytoplasm)
   Genes: ERR2221145.contigs.RAST.CDS.3048 or ERR2221145.contigs.RAST.CDS.2563 or ERR2221145.contigs.RAST.CDS.1376 or ERR2221145.contigs.RAST.CDS.2443 or ERR2221145.contigs.RAST.CDS.689 or ERR2221145.contigs.RAST.CDS.2396 or ERR2221145.contigs.RAST.CDS.4842
   Rhea 21827; KEGG R00355; MetaNetX MNXR96079

8. asparagine synthetase, EC 6.3.1.1
   L-aspartate + ATP + Ammonium -> AMP + L-asparagine + proton + Diphosphate  (cytoplasm)
   Genes: ERR2221145.contigs.RAST.CDS.1063
   MetaNetX MNXR81756

9. L-aspartase, EC 4.3.1.1
   L-aspartate -> Fumarate + Ammonium  (cytoplasm)
   Genes: ERR2221145.contigs.RAST.CDS.764
   Rhea 16604; KEGG R00490; MetaNetX MNXR96099

Subsystem: Alanine and aspartate metabolism